Reactions with no subsystem in an organism or community that the file does not name (part 48 of 50)
Subsystem of ViNE_precursor (diCenzo-GC/ViNE_Reconstruction), a genome-scale metabolic model of an organism or community that the file does not name. It holds 8748 reactions and 7012 genes.

- 0.25 NoduleIId_ATP [C] + NoduleIId_UREA [C] → 0.25 NoduleIId_PROTON [C] + 0.25 NoduleIId_Pi [C] + 0.25 NoduleIId_ADP [C] + NoduleIId_UREA [V]. TVC UREA_2, no gene assigned.
- 0.25 NoduleIId_ATP [C] + NoduleIId_UREA [V] → 0.25 NoduleIId_PROTON [C] + 0.25 NoduleIId_Pi [C] + 0.25 NoduleIId_ADP [C] + NoduleIId_UREA [C]. TVC UREA_1, no gene assigned.
- 0.25 NoduleIId_ATP [C] + NoduleIId_UREA [C] → 0.25 NoduleIId_PROTON [C] + 0.25 NoduleIId_Pi [C] + 0.25 NoduleIId_ADP [C] + BacteroidIId_cpd00073 [extracellular space]. EXCT for MNXM117, no gene assigned.
- 0.25 NoduleIId_ATP [C] + BacteroidIId_cpd00073 [extracellular space] → 0.25 NoduleIId_PROTON [C] + 0.25 NoduleIId_Pi [C] + 0.25 NoduleIId_ADP [C] + NoduleIId_UREA [C]. EXCT rev MNXM117, no gene assigned.
- 0.25 NoduleIId_ATP [C] + NoduleIId_CPD-506 [V] → 0.25 NoduleIId_PROTON [C] + 0.25 NoduleIId_Pi [C] + 0.25 NoduleIId_ADP [C] + NoduleIId_CPD-506 [C]. TVC CPD-506_1, no gene assigned.
- 0.25 NoduleIId_ATP [C] + NoduleIId_CPD-506 [C] → 0.25 NoduleIId_PROTON [C] + 0.25 NoduleIId_Pi [C] + 0.25 NoduleIId_ADP [C] + NoduleIId_CPD-506 [V]. TVC CPD-506_2, no gene assigned.
- 0.25 NoduleIId_ATP [C] + NoduleIId_MI-HEXAKISPHOSPHATE [C] → 0.25 NoduleIId_PROTON [C] + 0.25 NoduleIId_Pi [C] + 0.25 NoduleIId_ADP [C] + NoduleIId_MI-HEXAKISPHOSPHATE [V]. TVC MI-HEXAKISPHOSPHATE_1, no gene assigned.
- 0.25 NoduleIId_ATP [C] + NoduleIId_MI-HEXAKISPHOSPHATE [V] → 0.25 NoduleIId_PROTON [C] + 0.25 NoduleIId_Pi [C] + 0.25 NoduleIId_ADP [C] + NoduleIId_MI-HEXAKISPHOSPHATE [C]. TVC MI-HEXAKISPHOSPHATE_2, no gene assigned.
- 0.25 NoduleIId_ATP [C] + NoduleIId_CPDDLN-4 [C] → 0.25 NoduleIId_PROTON [C] + 0.25 NoduleIId_Pi [C] + 0.25 NoduleIId_ADP [C] + NoduleIId_CPDDLN-4 [V]. TVC Phosphatidyl-4-5-MyoInositol_1, no gene assigned.
- 0.25 NoduleIId_ATP [C] + NoduleIId_CPDDLN-4 [V] → 0.25 NoduleIId_PROTON [C] + 0.25 NoduleIId_Pi [C] + 0.25 NoduleIId_ADP [C] + NoduleIId_CPDDLN-4 [C]. TVC Phosphatidyl-4-5-MyoInositol_2, no gene assigned.
- 0.25 NoduleIId_ATP [C] + NoduleIId_S-ALLANTOIN [compartment X] → 0.25 NoduleIId_PROTON [C] + 0.25 NoduleIId_Pi [C] + 0.25 NoduleIId_ADP [C] + NoduleIId_S-ALLANTOIN [C]. TXC S-ALLANTOIN_1, no gene assigned.
- 0.25 NoduleIId_ATP [C] + NoduleIId_S-ALLANTOIN [C] → 0.25 NoduleIId_PROTON [C] + 0.25 NoduleIId_Pi [C] + 0.25 NoduleIId_ADP [C] + NoduleIId_S-ALLANTOIN [compartment X]. TXC S-ALLANTOIN_2, no gene assigned.
- 0.25 NoduleIId_ATP [C] + NoduleIId_URATE [compartment X] → 0.25 NoduleIId_PROTON [C] + 0.25 NoduleIId_Pi [C] + 0.25 NoduleIId_ADP [C] + NoduleIId_URATE [C]. TXC URATE_1, no gene assigned.
- 0.25 NoduleIId_ATP [C] + NoduleIId_URATE [C] → 0.25 NoduleIId_PROTON [C] + 0.25 NoduleIId_Pi [C] + 0.25 NoduleIId_ADP [C] + NoduleIId_URATE [compartment X]. TXC URATE_2, no gene assigned.
- 0.25 NoduleIId_ATP [C] + NoduleIId_URATE [C] → 0.25 NoduleIId_PROTON [C] + 0.25 NoduleIId_Pi [C] + 0.25 NoduleIId_ADP [C] + BacteroidIId_cpd00300 [extracellular space]. EXCT for MNXM441, no gene assigned.
- 0.25 NoduleIId_ATP [C] + BacteroidIId_cpd00300 [extracellular space] → 0.25 NoduleIId_PROTON [C] + 0.25 NoduleIId_Pi [C] + 0.25 NoduleIId_ADP [C] + NoduleIId_URATE [C]. EXCT rev MNXM441, no gene assigned.
- 1.25 NoduleIId_ATP [C] → 0.25 NoduleIId_PROTON [C] + 0.25 NoduleIId_Pi [C] + 0.25 NoduleIId_ADP [C] + NoduleIId_ATP [R]. TCR ATP_1, no gene assigned.
- NoduleIId_ATP [R] → 0.25 NoduleIId_PROTON [C] + 0.75 NoduleIId_ATP [C] + 0.25 NoduleIId_Pi [C] + 0.25 NoduleIId_ADP [C]. TCR ATP_2, no gene assigned.
- 0.25 NoduleIId_ATP [C] + NoduleIId_ZN+2 [C] → 0.25 NoduleIId_PROTON [C] + 0.25 NoduleIId_Pi [C] + 0.25 NoduleIId_ADP [C] + BacteroidIId_cpd00034 [extracellular space]. EXCT for MNXM149, no gene assigned.
- 0.25 NoduleIId_ATP [C] + NoduleIId_K+ [C] → 0.25 NoduleIId_PROTON [C] + 0.25 NoduleIId_Pi [C] + 0.25 NoduleIId_ADP [C] + BacteroidIId_cpd00205 [extracellular space]. EXCT for MNXM95, no gene assigned.
- 0.25 NoduleIId_ATP [C] + BacteroidIId_cpd00205 [extracellular space] → 0.25 NoduleIId_PROTON [C] + 0.25 NoduleIId_Pi [C] + 0.25 NoduleIId_ADP [C] + NoduleIId_K+ [C]. EXCT rev MNXM95, no gene assigned.
- 0.25 NoduleIId_ATP [C] + NoduleIId_NA+ [C] → 0.25 NoduleIId_PROTON [C] + 0.25 NoduleIId_Pi [C] + 0.25 NoduleIId_ADP [C] + BacteroidIId_cpd00971 [extracellular space]. EXCT for MNXM27, no gene assigned.
- 0.25 NoduleIId_ATP [C] + BacteroidIId_cpd00971 [extracellular space] → 0.25 NoduleIId_PROTON [C] + 0.25 NoduleIId_Pi [C] + 0.25 NoduleIId_ADP [C] + NoduleIId_NA+ [C]. EXCT rev MNXM27, no gene assigned.
- 0.25 NoduleIId_ATP [C] + NoduleIId_BIOTIN [C] → 0.25 NoduleIId_PROTON [C] + 0.25 NoduleIId_Pi [C] + 0.25 NoduleIId_ADP [C] + BacteroidIId_cpd00104 [extracellular space]. EXCT for MNXM304, no gene assigned.
- 0.25 NoduleIId_ATP [C] + BacteroidIId_cpd00104 [extracellular space] → 0.25 NoduleIId_PROTON [C] + 0.25 NoduleIId_Pi [C] + 0.25 NoduleIId_ADP [C] + NoduleIId_BIOTIN [C]. EXCT rev MNXM304, no gene assigned.
- 0.25 NoduleIId_ATP [C] + NoduleIId_RIBITOL [C] → 0.25 NoduleIId_PROTON [C] + 0.25 NoduleIId_Pi [C] + 0.25 NoduleIId_ADP [C] + BacteroidIId_cpd00366 [extracellular space]. EXCT for MNXM1820, no gene assigned.
- 0.25 NoduleIId_ATP [C] + BacteroidIId_cpd00366 [extracellular space] → 0.25 NoduleIId_PROTON [C] + 0.25 NoduleIId_Pi [C] + 0.25 NoduleIId_ADP [C] + NoduleIId_RIBITOL [C]. EXCT rev MNXM1820, no gene assigned.
- 0.25 NoduleIId_ATP [C] + NoduleIId_CPD-170 [C] → 0.25 NoduleIId_PROTON [C] + 0.25 NoduleIId_Pi [C] + 0.25 NoduleIId_ADP [C] + BacteroidIId_cpd01133 [extracellular space]. EXCT for MNXM1503, no gene assigned.
- 0.25 NoduleIId_ATP [C] + BacteroidIId_cpd01133 [extracellular space] → 0.25 NoduleIId_PROTON [C] + 0.25 NoduleIId_Pi [C] + 0.25 NoduleIId_ADP [C] + NoduleIId_CPD-170 [C]. EXCT rev MNXM1503, no gene assigned.
- 0.25 NoduleIId_ATP [C] + NoduleIId_HYDROQUINONE-O-BETA-D-GLUCOPYRANOSIDE [C] → 0.25 NoduleIId_PROTON [C] + 0.25 NoduleIId_Pi [C] + 0.25 NoduleIId_ADP [C] + BacteroidIId_cpd03696 [extracellular space]. EXCT for MNXM2683, no gene assigned.
- 0.25 NoduleIId_ATP [C] + BacteroidIId_cpd03696 [extracellular space] → 0.25 NoduleIId_PROTON [C] + 0.25 NoduleIId_Pi [C] + 0.25 NoduleIId_ADP [C] + NoduleIId_HYDROQUINONE-O-BETA-D-GLUCOPYRANOSIDE [C]. EXCT rev MNXM2683, no gene assigned.
- 0.25 NoduleIId_ATP [C] + NoduleIId_N-ACETYL-D-GLUCOSAMINE [C] → 0.25 NoduleIId_PROTON [C] + 0.25 NoduleIId_Pi [C] + 0.25 NoduleIId_ADP [C] + BacteroidIId_cpd00122 [extracellular space]. EXCT for MNXM2138, no gene assigned.
- 0.25 NoduleIId_ATP [C] + BacteroidIId_cpd00122 [extracellular space] → 0.25 NoduleIId_PROTON [C] + 0.25 NoduleIId_Pi [C] + 0.25 NoduleIId_ADP [C] + NoduleIId_N-ACETYL-D-GLUCOSAMINE [C]. EXCT rev MNXM2138, no gene assigned.
- 0.25 NoduleIId_ATP [C] + NoduleIId_TREHALOSE [C] → 0.25 NoduleIId_PROTON [C] + 0.25 NoduleIId_Pi [C] + 0.25 NoduleIId_ADP [C] + BacteroidIId_cpd00794 [extracellular space]. EXCT for MNXM198, no gene assigned.
- 0.25 NoduleIId_ATP [C] + BacteroidIId_cpd00794 [extracellular space] → 0.25 NoduleIId_PROTON [C] + 0.25 NoduleIId_Pi [C] + 0.25 NoduleIId_ADP [C] + NoduleIId_TREHALOSE [C]. EXCT rev MNXM198, no gene assigned.
- 0.25 NoduleIId_ATP [C] + NoduleIId_MANNITOL [C] → 0.25 NoduleIId_PROTON [C] + 0.25 NoduleIId_Pi [C] + 0.25 NoduleIId_ADP [C] + BacteroidIId_cpd00314 [extracellular space]. EXCT for MNXM615, no gene assigned.
- 0.25 NoduleIId_ATP [C] + BacteroidIId_cpd00314 [extracellular space] → 0.25 NoduleIId_PROTON [C] + 0.25 NoduleIId_Pi [C] + 0.25 NoduleIId_ADP [C] + NoduleIId_MANNITOL [C]. EXCT rev MNXM615, no gene assigned.
- 0.25 NoduleIId_ATP [C] + NoduleIId_ADENOSINE [C] → 0.25 NoduleIId_PROTON [C] + 0.25 NoduleIId_Pi [C] + 0.25 NoduleIId_ADP [C] + BacteroidIId_cpd00182 [extracellular space]. EXCT for MNXM212, no gene assigned.
- 0.25 NoduleIId_ATP [C] + BacteroidIId_cpd00182 [extracellular space] → 0.25 NoduleIId_PROTON [C] + 0.25 NoduleIId_Pi [C] + 0.25 NoduleIId_ADP [C] + NoduleIId_ADENOSINE [C]. EXCT rev MNXM212, no gene assigned.
- 0.25 NoduleIId_ATP [C] + NoduleIId_INOSINE [C] → 0.25 NoduleIId_PROTON [C] + 0.25 NoduleIId_Pi [C] + 0.25 NoduleIId_ADP [C] + BacteroidIId_cpd00246 [extracellular space]. EXCT for MNXM334, no gene assigned.
- 0.25 NoduleIId_ATP [C] + BacteroidIId_cpd00246 [extracellular space] → 0.25 NoduleIId_PROTON [C] + 0.25 NoduleIId_Pi [C] + 0.25 NoduleIId_ADP [C] + NoduleIId_INOSINE [C]. EXCT rev MNXM334, no gene assigned.
- 0.25 NoduleIId_ATP [C] + NoduleIId_URIDINE [C] → 0.25 NoduleIId_PROTON [C] + 0.25 NoduleIId_Pi [C] + 0.25 NoduleIId_ADP [C] + BacteroidIId_cpd00249 [extracellular space]. EXCT for MNXM288, no gene assigned.
- 0.25 NoduleIId_ATP [C] + BacteroidIId_cpd00249 [extracellular space] → 0.25 NoduleIId_PROTON [C] + 0.25 NoduleIId_Pi [C] + 0.25 NoduleIId_ADP [C] + NoduleIId_URIDINE [C]. EXCT rev MNXM288, no gene assigned.
- 0.25 NoduleIId_ATP [C] + NoduleIId_MALONATE [C] → 0.25 NoduleIId_PROTON [C] + 0.25 NoduleIId_Pi [C] + 0.25 NoduleIId_ADP [C] + BacteroidIId_cpd00308 [extracellular space]. EXCT for MNXM477, no gene assigned.
- 0.25 NoduleIId_ATP [C] + BacteroidIId_cpd00308 [extracellular space] → 0.25 NoduleIId_PROTON [C] + 0.25 NoduleIId_Pi [C] + 0.25 NoduleIId_ADP [C] + NoduleIId_MALONATE [C]. EXCT rev MNXM477, no gene assigned.
- 0.25 NoduleIId_ATP [C] + NoduleIId_BETAINE [C] → 0.25 NoduleIId_PROTON [C] + 0.25 NoduleIId_Pi [C] + 0.25 NoduleIId_ADP [C] + BacteroidIId_cpd00540 [extracellular space]. EXCT for MNXM289, no gene assigned.
- 0.25 NoduleIId_ATP [C] + BacteroidIId_cpd00540 [extracellular space] → 0.25 NoduleIId_PROTON [C] + 0.25 NoduleIId_Pi [C] + 0.25 NoduleIId_ADP [C] + NoduleIId_BETAINE [C]. EXCT rev MNXM289, no gene assigned.
- 0.25 NoduleIId_ATP [C] + NoduleIId_ADENINE [C] → 0.25 NoduleIId_PROTON [C] + 0.25 NoduleIId_Pi [C] + 0.25 NoduleIId_ADP [C] + BacteroidIId_cpd00128 [extracellular space]. EXCT for MNXM168, no gene assigned.
- 0.25 NoduleIId_ATP [C] + BacteroidIId_cpd00128 [extracellular space] → 0.25 NoduleIId_PROTON [C] + 0.25 NoduleIId_Pi [C] + 0.25 NoduleIId_ADP [C] + NoduleIId_ADENINE [C]. EXCT rev MNXM168, no gene assigned.
- 0.25 NoduleIId_ATP [C] + NoduleIId_D-ALANINE [C] → 0.25 NoduleIId_PROTON [C] + 0.25 NoduleIId_Pi [C] + 0.25 NoduleIId_ADP [C] + BacteroidIId_cpd00117 [extracellular space]. EXCT for MNXM156, no gene assigned.
- 0.25 NoduleIId_ATP [C] + BacteroidIId_cpd00117 [extracellular space] → 0.25 NoduleIId_PROTON [C] + 0.25 NoduleIId_Pi [C] + 0.25 NoduleIId_ADP [C] + NoduleIId_D-ALANINE [C]. EXCT rev MNXM156, no gene assigned.
- 0.25 NoduleIId_ATP [C] + NoduleIId_GUANINE [C] → 0.25 NoduleIId_PROTON [C] + 0.25 NoduleIId_Pi [C] + 0.25 NoduleIId_ADP [C] + BacteroidIId_cpd00207 [extracellular space]. EXCT for MNXM259, no gene assigned.
- 0.25 NoduleIId_ATP [C] + BacteroidIId_cpd00207 [extracellular space] → 0.25 NoduleIId_PROTON [C] + 0.25 NoduleIId_Pi [C] + 0.25 NoduleIId_ADP [C] + NoduleIId_GUANINE [C]. EXCT rev MNXM259, no gene assigned.
- 0.25 NoduleIId_ATP [C] + NoduleIId_GUANOSINE [C] → 0.25 NoduleIId_PROTON [C] + 0.25 NoduleIId_Pi [C] + 0.25 NoduleIId_ADP [C] + BacteroidIId_cpd00311 [extracellular space]. EXCT for MNXM401, no gene assigned.
- 0.25 NoduleIId_ATP [C] + BacteroidIId_cpd00311 [extracellular space] → 0.25 NoduleIId_PROTON [C] + 0.25 NoduleIId_Pi [C] + 0.25 NoduleIId_ADP [C] + NoduleIId_GUANOSINE [C]. EXCT rev MNXM401, no gene assigned.
- 0.25 NoduleIId_ATP [C] + NoduleIId_FORMAMIDE [C] → 0.25 NoduleIId_PROTON [C] + 0.25 NoduleIId_Pi [C] + 0.25 NoduleIId_ADP [C] + BacteroidIId_cpd00378 [extracellular space]. EXCT for MNXM1231, no gene assigned.
- 0.25 NoduleIId_ATP [C] + BacteroidIId_cpd00378 [extracellular space] → 0.25 NoduleIId_PROTON [C] + 0.25 NoduleIId_Pi [C] + 0.25 NoduleIId_ADP [C] + NoduleIId_FORMAMIDE [C]. EXCT rev MNXM1231, no gene assigned.
- 0.25 NoduleIId_ATP [C] + NoduleIId_THYMIDINE [C] → 0.25 NoduleIId_PROTON [C] + 0.25 NoduleIId_Pi [C] + 0.25 NoduleIId_ADP [C] + BacteroidIId_cpd00184 [extracellular space]. EXCT for MNXM420, no gene assigned.
- 0.25 NoduleIId_ATP [C] + BacteroidIId_cpd00184 [extracellular space] → 0.25 NoduleIId_PROTON [C] + 0.25 NoduleIId_Pi [C] + 0.25 NoduleIId_ADP [C] + NoduleIId_THYMIDINE [C]. EXCT rev MNXM420, no gene assigned.
- 0.25 NoduleIId_ATP [C] + NoduleIId_URACIL [C] → 0.25 NoduleIId_PROTON [C] + 0.25 NoduleIId_Pi [C] + 0.25 NoduleIId_ADP [C] + BacteroidIId_cpd00092 [extracellular space]. EXCT for MNXM158, no gene assigned.
- 0.25 NoduleIId_ATP [C] + BacteroidIId_cpd00092 [extracellular space] → 0.25 NoduleIId_PROTON [C] + 0.25 NoduleIId_Pi [C] + 0.25 NoduleIId_ADP [C] + NoduleIId_URACIL [C]. EXCT rev MNXM158, no gene assigned.
- 0.25 NoduleIId_ATP [C] + NoduleIId_XANTHINE [C] → 0.25 NoduleIId_PROTON [C] + 0.25 NoduleIId_Pi [C] + 0.25 NoduleIId_ADP [C] + BacteroidIId_cpd00309 [extracellular space]. EXCT for MNXM174, no gene assigned.
- 0.25 NoduleIId_ATP [C] + BacteroidIId_cpd00309 [extracellular space] → 0.25 NoduleIId_PROTON [C] + 0.25 NoduleIId_Pi [C] + 0.25 NoduleIId_ADP [C] + NoduleIId_XANTHINE [C]. EXCT rev MNXM174, no gene assigned.
- 0.25 NoduleIId_ATP [C] + NoduleIId_XANTHOSINE [C] → 0.25 NoduleIId_PROTON [C] + 0.25 NoduleIId_Pi [C] + 0.25 NoduleIId_ADP [C] + BacteroidIId_cpd01217 [extracellular space]. EXCT for MNXM687, no gene assigned.
- 0.25 NoduleIId_ATP [C] + BacteroidIId_cpd01217 [extracellular space] → 0.25 NoduleIId_PROTON [C] + 0.25 NoduleIId_Pi [C] + 0.25 NoduleIId_ADP [C] + NoduleIId_XANTHOSINE [C]. EXCT rev MNXM687, no gene assigned.
- 0.25 NoduleIId_ATP [C] + NoduleIId_PUTRESCINE [C] → 0.25 NoduleIId_PROTON [C] + 0.25 NoduleIId_Pi [C] + 0.25 NoduleIId_ADP [C] + BacteroidIId_cpd00118 [extracellular space]. EXCT for MNXM118, no gene assigned.
- 0.25 NoduleIId_ATP [C] + BacteroidIId_cpd00118 [extracellular space] → 0.25 NoduleIId_PROTON [C] + 0.25 NoduleIId_Pi [C] + 0.25 NoduleIId_ADP [C] + NoduleIId_PUTRESCINE [C]. EXCT rev MNXM118, no gene assigned.
- 0.25 NoduleIId_ATP [C] + NoduleIId_AGMATHINE [C] → 0.25 NoduleIId_PROTON [C] + 0.25 NoduleIId_Pi [C] + 0.25 NoduleIId_ADP [C] + BacteroidIId_cpd00152 [extracellular space]. EXCT for MNXM328, no gene assigned.
- 0.25 NoduleIId_ATP [C] + BacteroidIId_cpd00152 [extracellular space] → 0.25 NoduleIId_PROTON [C] + 0.25 NoduleIId_Pi [C] + 0.25 NoduleIId_ADP [C] + NoduleIId_AGMATHINE [C]. EXCT rev MNXM328, no gene assigned.
- BacteroidIId_cpd00284 → BacteroidIId_cpd00001 + BacteroidIId_cpd02711 in the cytosol. Phosphogluconate dehydratase, encoded by BacteroidIId_smc03068 or BacteroidIId_sma0235.
- BacteroidIId_cpd02843 → BacteroidIId_cpd00001 + BacteroidIId_cpd00930 in the cytosol. Imidazoleglycerol-phosphate dehydratase, encoded by BacteroidIId_smc02574.
- BacteroidIId_cpdProFM → BacteroidIId_cpd02012 + BacteroidIId_cpd11463 in the cytosol. Protein N-formylmethionine cleavage, encoded by BacteroidIId_smc00298 or BacteroidIId_smb21002.
- BacteroidIId_cpd11475 ⇌ BacteroidIId_cpd12489 in the cytosol. trans-Dec-2-enoyl-ACP isomerase, encoded by BacteroidIId_smc00328.
- 8 BacteroidIId_cpd00113 + BacteroidIId_cpd00350 → 8 BacteroidIId_cpd00012 + BacteroidIId_cpd02229 in the cytosol. Undecaprenyl-diphosphate synthase, encoded by BacteroidIId_smc02097.
- BacteroidIId_cpd00144 ⇌ BacteroidIId_cpd00472 in the cytosol. UDP-glucuronate 4-epimerase, encoded by BacteroidIId_smc02640.
- BacteroidIId_cpd08210 → BacteroidIId_cpd00067 + BacteroidIId_cpd00020 + BacteroidIId_cpd00443 in the cytosol. 4-amino-4-deoxychorismate lyase, encoded by BacteroidIId_smc04014.
- BacteroidIId_cpd00443 + BacteroidIId_cpd02920 → BacteroidIId_cpd00012 + BacteroidIId_cpd00683 in the cytosol. Dihydropteroate synthase, encoded by BacteroidIId_smc00462.
- BacteroidIId_cpd03519 ⇌ BacteroidIId_cpd03666 in the cytosol. GTP cyclohydrolase - 3, encoded by BacteroidIId_smc01005.
- BacteroidIId_cpd03666 → BacteroidIId_cpd00001 + BacteroidIId_cpd02978 in the cytosol. GTP cyclohydrolase - 3, encoded by BacteroidIId_smc01005.
- BacteroidIId_cpd00113 + BacteroidIId_cpd00202 → BacteroidIId_cpd00012 + BacteroidIId_cpd00283 in the cytosol. Dimethylallyl diphosphate isopentenyl diphosphate, encoded by BacteroidIId_smc03884.
- BacteroidIId_cpd00113 + BacteroidIId_cpd00283 → BacteroidIId_cpd00012 + BacteroidIId_cpd00350 in the cytosol. Geranyl diphosphate isopentenyl diphosphate geranyltrans transferase, encoded by BacteroidIId_smc03884.
- BacteroidIId_cpd00113 + BacteroidIId_cpd00350 → BacteroidIId_cpd00012 + BacteroidIId_cpd00289 in the cytosol. trans,trans-Farnesyl-diphosphate:isopentenyl-diphosphate, encoded by BacteroidIId_BacteroidIId_Unknown_18.
- 2 BacteroidIId_cpd00289 → BacteroidIId_cpd00012 + BacteroidIId_cpd02168 in the cytosol. Geranylgeranyl diphosphate geranylgeranyl diphosphate, encoded by BacteroidIId_smc02055.
- BacteroidIId_cpd02168 → BacteroidIId_cpd00012 + BacteroidIId_cpd03205 in the cytosol. prephytoene diphosphate geranylgeranyl diphosphate, encoded by BacteroidIId_smc02055.
- BacteroidIId_cpd00524 → BacteroidIId_cpd00067 + BacteroidIId_cpd00001 + BacteroidIId_cpd02631 in the cytosol. M-inosose-2 dehydratase, encoded by BacteroidIId_smc00433.
- BacteroidIId_cpd00367 [extracellular space] → BacteroidIId_cpd00367 [cytosol]. Cytidine transport via diffusion, no gene assigned.
- 0.25 NoduleIId_ATP [C] + NoduleIId_GLYCEROL-3P [C] → 0.25 NoduleIId_PROTON [C] + 0.25 NoduleIId_Pi [C] + 0.25 NoduleIId_ADP [C] + BacteroidIId_cpd00080 [extracellular space]. EXCT for MNXM66, no gene assigned.
- 0.25 NoduleIId_ATP [C] + BacteroidIId_cpd00080 [extracellular space] → 0.25 NoduleIId_PROTON [C] + 0.25 NoduleIId_Pi [C] + 0.25 NoduleIId_ADP [C] + NoduleIId_GLYCEROL-3P [C]. EXCT rev MNXM66, no gene assigned.
- 0.25 NoduleIId_ATP [C] + NoduleIId_GLUCONATE [C] → 0.25 NoduleIId_PROTON [C] + 0.25 NoduleIId_Pi [C] + 0.25 NoduleIId_ADP [C] + BacteroidIId_cpd00222 [extracellular space]. EXCT for MNXM341, no gene assigned.
- 0.25 NoduleIId_ATP [C] + BacteroidIId_cpd00222 [extracellular space] → 0.25 NoduleIId_PROTON [C] + 0.25 NoduleIId_Pi [C] + 0.25 NoduleIId_ADP [C] + NoduleIId_GLUCONATE [C]. EXCT rev MNXM341, no gene assigned.
- 0.25 NoduleIId_ATP [C] + NoduleIId_HOMO-SER [C] → 0.25 NoduleIId_PROTON [C] + 0.25 NoduleIId_Pi [C] + 0.25 NoduleIId_ADP [C] + BacteroidIId_cpd00227 [extracellular space]. EXCT for MNXM353, no gene assigned.
- 0.25 NoduleIId_ATP [C] + BacteroidIId_cpd00227 [extracellular space] → 0.25 NoduleIId_PROTON [C] + 0.25 NoduleIId_Pi [C] + 0.25 NoduleIId_ADP [C] + NoduleIId_HOMO-SER [C]. EXCT rev MNXM353, no gene assigned.
- 0.25 NoduleIId_ATP [C] + NoduleIId_SPERMIDINE [C] → 0.25 NoduleIId_PROTON [C] + 0.25 NoduleIId_Pi [C] + 0.25 NoduleIId_ADP [C] + BacteroidIId_cpd00264 [extracellular space]. EXCT for MNXM124, no gene assigned.
- 0.25 NoduleIId_ATP [C] + BacteroidIId_cpd00264 [extracellular space] → 0.25 NoduleIId_PROTON [C] + 0.25 NoduleIId_Pi [C] + 0.25 NoduleIId_ADP [C] + NoduleIId_SPERMIDINE [C]. EXCT rev MNXM124, no gene assigned.
- 0.25 NoduleIId_ATP [C] + NoduleIId_CYTIDINE [C] → 0.25 NoduleIId_PROTON [C] + 0.25 NoduleIId_Pi [C] + 0.25 NoduleIId_ADP [C] + BacteroidIId_cpd00367 [extracellular space]. EXCT for MNXM338, no gene assigned.
- 0.25 NoduleIId_ATP [C] + BacteroidIId_cpd00367 [extracellular space] → 0.25 NoduleIId_PROTON [C] + 0.25 NoduleIId_Pi [C] + 0.25 NoduleIId_ADP [C] + NoduleIId_CYTIDINE [C]. EXCT rev MNXM338, no gene assigned.
- 0.25 NoduleIId_ATP [C] + NoduleIId_CD+2 [C] → 0.25 NoduleIId_PROTON [C] + 0.25 NoduleIId_Pi [C] + 0.25 NoduleIId_ADP [C] + BacteroidIId_cpd01012 [extracellular space]. EXCT for MNXM4505, no gene assigned.
- 0.25 NoduleIId_ATP [C] + BacteroidIId_cpd01012 [extracellular space] → 0.25 NoduleIId_PROTON [C] + 0.25 NoduleIId_Pi [C] + 0.25 NoduleIId_ADP [C] + NoduleIId_CD+2 [C]. EXCT rev MNXM4505, no gene assigned.
- 0.25 NoduleIIp_ATP [C] + NoduleIIp_ALPHA-D-GALACTOSE [H] → 0.25 NoduleIIp_PROTON [C] + 0.25 NoduleIIp_Pi [C] + 0.25 NoduleIIp_ADP [C] + NoduleIIp_ALPHA-D-GALACTOSE [C]. THC ALPHA-D-GALACTOSE_1, no gene assigned.
- 0.25 NoduleIIp_ATP [C] + NoduleIIp_ALPHA-D-GALACTOSE [C] → 0.25 NoduleIIp_PROTON [C] + 0.25 NoduleIIp_Pi [C] + 0.25 NoduleIIp_ADP [C] + NoduleIIp_ALPHA-D-GALACTOSE [H]. THC ALPHA-D-GALACTOSE_2, no gene assigned.
- 0.25 NoduleIIp_ATP [C] + NoduleIIp_CPD1F-128 [C] → 0.25 NoduleIIp_PROTON [C] + 0.25 NoduleIIp_Pi [C] + 0.25 NoduleIIp_ADP [C] + NoduleIIp_CPD1F-128 [H]. THC CPD1F-128_1, no gene assigned.
- 0.25 NoduleIIp_ATP [C] + NoduleIIp_CPD1F-128 [H] → 0.25 NoduleIIp_PROTON [C] + 0.25 NoduleIIp_Pi [C] + 0.25 NoduleIIp_ADP [C] + NoduleIIp_CPD1F-128 [C]. THC CPD1F-128_2, no gene assigned.
- 0.25 NoduleIIp_ATP [C] + NoduleIIp_CPD-1099 [C] → 0.25 NoduleIIp_PROTON [C] + 0.25 NoduleIIp_Pi [C] + 0.25 NoduleIIp_ADP [C] + NoduleIIp_CPD-1099 [H]. THC CPD-1099_1, no gene assigned.
- 0.25 NoduleIIp_ATP [C] + NoduleIIp_CPD-1099 [H] → 0.25 NoduleIIp_PROTON [C] + 0.25 NoduleIIp_Pi [C] + 0.25 NoduleIIp_ADP [C] + NoduleIIp_CPD-1099 [C]. THC CPD-1099_2, no gene assigned.
- 0.25 NoduleIIp_ATP [C] + NoduleIIp_CPD-1099 [C] → 0.25 NoduleIIp_PROTON [C] + 0.25 NoduleIIp_Pi [C] + 0.25 NoduleIIp_ADP [C] + BacteroidIIp_cpd00382 [extracellular space]. EXCT for MNXM621, no gene assigned.
- 0.25 NoduleIIp_ATP [C] + BacteroidIIp_cpd00382 [extracellular space] → 0.25 NoduleIIp_PROTON [C] + 0.25 NoduleIIp_Pi [C] + 0.25 NoduleIIp_ADP [C] + NoduleIIp_CPD-1099 [C]. EXCT rev MNXM621, no gene assigned.
- 0.25 NoduleIIp_ATP [C] + NoduleIIp_CPD-7279 [C] → 0.25 NoduleIIp_PROTON [C] + 0.25 NoduleIIp_Pi [C] + 0.25 NoduleIIp_ADP [C] + NoduleIIp_CPD-7279 [H]. THC CPD-7279_1, no gene assigned.
- 0.25 NoduleIIp_ATP [C] + NoduleIIp_CPD-7279 [H] → 0.25 NoduleIIp_PROTON [C] + 0.25 NoduleIIp_Pi [C] + 0.25 NoduleIIp_ADP [C] + NoduleIIp_CPD-7279 [C]. THC CPD-7279_2, no gene assigned.
- 0.25 NoduleIIp_ATP [C] + NoduleIIp_CYS [C] → 0.25 NoduleIIp_PROTON [C] + 0.25 NoduleIIp_Pi [C] + 0.25 NoduleIIp_ADP [C] + NoduleIIp_CYS [H]. THC CYS_1, no gene assigned.
- 0.25 NoduleIIp_ATP [C] + NoduleIIp_CYS [H] → 0.25 NoduleIIp_PROTON [C] + 0.25 NoduleIIp_Pi [C] + 0.25 NoduleIIp_ADP [C] + NoduleIIp_CYS [C]. THC CYS_2, no gene assigned.
- 0.25 NoduleIIp_ATP [C] + NoduleIIp_CYS [C] → 0.25 NoduleIIp_PROTON [C] + 0.25 NoduleIIp_Pi [C] + 0.25 NoduleIIp_ADP [C] + NoduleIIp_CYS [M]. TMC CYS_2, no gene assigned.
- 0.25 NoduleIIp_ATP [C] + NoduleIIp_CYS [M] → 0.25 NoduleIIp_PROTON [C] + 0.25 NoduleIIp_Pi [C] + 0.25 NoduleIIp_ADP [C] + NoduleIIp_CYS [C]. TMC CYS_1, no gene assigned.
- 0.25 NoduleIIp_ATP [C] + NoduleIIp_CYS [C] → 0.25 NoduleIIp_PROTON [C] + 0.25 NoduleIIp_Pi [C] + 0.25 NoduleIIp_ADP [C] + BacteroidIIp_cpd00084 [extracellular space]. EXCT for MNXM55, no gene assigned.
- 0.25 NoduleIIp_ATP [C] + BacteroidIIp_cpd00084 [extracellular space] → 0.25 NoduleIIp_PROTON [C] + 0.25 NoduleIIp_Pi [C] + 0.25 NoduleIIp_ADP [C] + NoduleIIp_CYS [C]. EXCT rev MNXM55, no gene assigned.
- 0.25 NoduleIIp_ATP [C] + NoduleIIp_DELTA3-ISOPENTENYL-PP [C] → 0.25 NoduleIIp_PROTON [C] + 0.25 NoduleIIp_Pi [C] + 0.25 NoduleIIp_ADP [C] + NoduleIIp_DELTA3-ISOPENTENYL-PP [H]. THC DELTA3-ISOPENTENYL-PP_1, no gene assigned.
- 0.25 NoduleIIp_ATP [C] + NoduleIIp_DELTA3-ISOPENTENYL-PP [H] → 0.25 NoduleIIp_PROTON [C] + 0.25 NoduleIIp_Pi [C] + 0.25 NoduleIIp_ADP [C] + NoduleIIp_DELTA3-ISOPENTENYL-PP [C]. THC DELTA3-ISOPENTENYL-PP_2, no gene assigned.
- 0.25 NoduleIIp_ATP [C] + NoduleIIp_HOMO-CYS [H] → 0.25 NoduleIIp_PROTON [C] + 0.25 NoduleIIp_Pi [C] + 0.25 NoduleIIp_ADP [C] + NoduleIIp_HOMO-CYS [C]. THC HOMO-CYS_1, no gene assigned.
- 0.25 NoduleIIp_ATP [C] + NoduleIIp_HOMO-CYS [C] → 0.25 NoduleIIp_PROTON [C] + 0.25 NoduleIIp_Pi [C] + 0.25 NoduleIIp_ADP [C] + NoduleIIp_HOMO-CYS [H]. THC HOMO-CYS_2, no gene assigned.
- 0.25 NoduleIIp_ATP [C] + NoduleIIp_L-CITRULLINE [C] → 0.25 NoduleIIp_PROTON [C] + 0.25 NoduleIIp_Pi [C] + 0.25 NoduleIIp_ADP [C] + NoduleIIp_L-CITRULLINE [H]. THC L-CITRULLINE_1, no gene assigned.
- 0.25 NoduleIIp_ATP [C] + NoduleIIp_L-CITRULLINE [H] → 0.25 NoduleIIp_PROTON [C] + 0.25 NoduleIIp_Pi [C] + 0.25 NoduleIIp_ADP [C] + NoduleIIp_L-CITRULLINE [C]. THC L-CITRULLINE_2, no gene assigned.
- 0.25 NoduleIIp_ATP [C] + NoduleIIp_L-CITRULLINE [C] → 0.25 NoduleIIp_PROTON [C] + 0.25 NoduleIIp_Pi [C] + 0.25 NoduleIIp_ADP [C] + BacteroidIIp_cpd00274 [extracellular space]. EXCT for MNXM211, no gene assigned.
- 0.25 NoduleIIp_ATP [C] + BacteroidIIp_cpd00274 [extracellular space] → 0.25 NoduleIIp_PROTON [C] + 0.25 NoduleIIp_Pi [C] + 0.25 NoduleIIp_ADP [C] + NoduleIIp_L-CITRULLINE [C]. EXCT rev MNXM211, no gene assigned.
- 0.25 NoduleIIp_ATP [C] + NoduleIIp_NIACINAMIDE [H] → 0.25 NoduleIIp_PROTON [C] + 0.25 NoduleIIp_Pi [C] + 0.25 NoduleIIp_ADP [C] + NoduleIIp_NIACINAMIDE [C]. THC NIACINAMIDE_1, no gene assigned.
- 0.25 NoduleIIp_ATP [C] + NoduleIIp_NIACINAMIDE [C] → 0.25 NoduleIIp_PROTON [C] + 0.25 NoduleIIp_Pi [C] + 0.25 NoduleIIp_ADP [C] + NoduleIIp_NIACINAMIDE [H]. THC NIACINAMIDE_2, no gene assigned.
- 0.25 NoduleIIp_ATP [C] + NoduleIIp_PHE [C] → 0.25 NoduleIIp_PROTON [C] + 0.25 NoduleIIp_Pi [C] + 0.25 NoduleIIp_ADP [C] + NoduleIIp_PHE [H]. THC PHE_1, no gene assigned.
- 0.25 NoduleIIp_ATP [C] + NoduleIIp_PHE [H] → 0.25 NoduleIIp_PROTON [C] + 0.25 NoduleIIp_Pi [C] + 0.25 NoduleIIp_ADP [C] + NoduleIIp_PHE [C]. THC PHE_2, no gene assigned.
- 0.25 NoduleIIp_ATP [C] + NoduleIIp_PHE [C] → 0.25 NoduleIIp_PROTON [C] + 0.25 NoduleIIp_Pi [C] + 0.25 NoduleIIp_ADP [C] + BacteroidIIp_cpd00066 [extracellular space]. EXCT for MNXM97, no gene assigned.
- 0.25 NoduleIIp_ATP [C] + BacteroidIIp_cpd00066 [extracellular space] → 0.25 NoduleIIp_PROTON [C] + 0.25 NoduleIIp_Pi [C] + 0.25 NoduleIIp_ADP [C] + NoduleIIp_PHE [C]. EXCT rev MNXM97, no gene assigned.
- 0.25 NoduleIIp_ATP [C] + NoduleIIp_TYR [C] → 0.25 NoduleIIp_PROTON [C] + 0.25 NoduleIIp_Pi [C] + 0.25 NoduleIIp_ADP [C] + NoduleIIp_TYR [H]. THC TYR_1, no gene assigned.
- 0.25 NoduleIIp_ATP [C] + NoduleIIp_TYR [H] → 0.25 NoduleIIp_PROTON [C] + 0.25 NoduleIIp_Pi [C] + 0.25 NoduleIIp_ADP [C] + NoduleIIp_TYR [C]. THC TYR_2, no gene assigned.
- 0.25 NoduleIIp_ATP [C] + NoduleIIp_TYR [C] → 0.25 NoduleIIp_PROTON [C] + 0.25 NoduleIIp_Pi [C] + 0.25 NoduleIIp_ADP [C] + BacteroidIIp_cpd00069 [extracellular space]. EXCT for MNXM76, no gene assigned.
- 0.25 NoduleIIp_ATP [C] + BacteroidIIp_cpd00069 [extracellular space] → 0.25 NoduleIIp_PROTON [C] + 0.25 NoduleIIp_Pi [C] + 0.25 NoduleIIp_ADP [C] + NoduleIIp_TYR [C]. EXCT rev MNXM76, no gene assigned.
- 0.25 NoduleIIp_ATP [C] + NoduleIIp_4-AMINO-BUTYRATE [C] → 0.25 NoduleIIp_PROTON [C] + 0.25 NoduleIIp_Pi [C] + 0.25 NoduleIIp_ADP [C] + NoduleIIp_4-AMINO-BUTYRATE [M]. TMC 4-AMINO-BUTYRATE_1, no gene assigned.
- 0.25 NoduleIIp_ATP [C] + NoduleIIp_4-AMINO-BUTYRATE [M] → 0.25 NoduleIIp_PROTON [C] + 0.25 NoduleIIp_Pi [C] + 0.25 NoduleIIp_ADP [C] + NoduleIIp_4-AMINO-BUTYRATE [C]. TMC 4-AMINO-BUTYRATE_2, no gene assigned.
- 0.25 NoduleIIp_ATP [C] + NoduleIIp_AMINO-OH-HYDROXYMETHYL-DIHYDROPTERIDINE [M] → 0.25 NoduleIIp_PROTON [C] + 0.25 NoduleIIp_Pi [C] + 0.25 NoduleIIp_ADP [C] + NoduleIIp_AMINO-OH-HYDROXYMETHYL-DIHYDROPTERIDINE [C]. TMC AMINO-OH-HYDROXYMETHYL-DIHYDROPTERIDINE_1, no gene assigned.
- 0.25 NoduleIIp_ATP [C] + NoduleIIp_AMINO-OH-HYDROXYMETHYL-DIHYDROPTERIDINE [C] → 0.25 NoduleIIp_PROTON [C] + 0.25 NoduleIIp_Pi [C] + 0.25 NoduleIIp_ADP [C] + NoduleIIp_AMINO-OH-HYDROXYMETHYL-DIHYDROPTERIDINE [M]. TMC AMINO-OH-HYDROXYMETHYL-DIHYDROPTERIDINE_2, no gene assigned.
- 0.25 NoduleIIp_ATP [C] + NoduleIIp_HS [C] → 0.25 NoduleIIp_PROTON [C] + 0.25 NoduleIIp_Pi [C] + 0.25 NoduleIIp_ADP [C] + NoduleIIp_HS [M]. TMC HS_1, no gene assigned.
- 0.25 NoduleIIp_ATP [C] + NoduleIIp_HS [M] → 0.25 NoduleIIp_PROTON [C] + 0.25 NoduleIIp_Pi [C] + 0.25 NoduleIIp_ADP [C] + NoduleIIp_HS [C]. TMC HS_2, no gene assigned.
- 0.25 NoduleIIp_ATP [C] + NoduleIIp_UREA [M] → 0.25 NoduleIIp_PROTON [C] + 0.25 NoduleIIp_Pi [C] + 0.25 NoduleIIp_ADP [C] + NoduleIIp_UREA [C]. TMC UREA_1, no gene assigned.
- 0.25 NoduleIIp_ATP [C] + NoduleIIp_UREA [C] → 0.25 NoduleIIp_PROTON [C] + 0.25 NoduleIIp_Pi [C] + 0.25 NoduleIIp_ADP [C] + NoduleIIp_UREA [M]. TMC UREA_2, no gene assigned.
- 0.25 NoduleIIp_ATP [C] + NoduleIIp_UREA [C] → 0.25 NoduleIIp_PROTON [C] + 0.25 NoduleIIp_Pi [C] + 0.25 NoduleIIp_ADP [C] + NoduleIIp_UREA [V]. TVC UREA_2, no gene assigned.
- 0.25 NoduleIIp_ATP [C] + NoduleIIp_UREA [V] → 0.25 NoduleIIp_PROTON [C] + 0.25 NoduleIIp_Pi [C] + 0.25 NoduleIIp_ADP [C] + NoduleIIp_UREA [C]. TVC UREA_1, no gene assigned.
- 0.25 NoduleIIp_ATP [C] + NoduleIIp_UREA [C] → 0.25 NoduleIIp_PROTON [C] + 0.25 NoduleIIp_Pi [C] + 0.25 NoduleIIp_ADP [C] + BacteroidIIp_cpd00073 [extracellular space]. EXCT for MNXM117, no gene assigned.
- 0.25 NoduleIIp_ATP [C] + BacteroidIIp_cpd00073 [extracellular space] → 0.25 NoduleIIp_PROTON [C] + 0.25 NoduleIIp_Pi [C] + 0.25 NoduleIIp_ADP [C] + NoduleIIp_UREA [C]. EXCT rev MNXM117, no gene assigned.
- 0.25 NoduleIIp_ATP [C] + NoduleIIp_CPD-506 [V] → 0.25 NoduleIIp_PROTON [C] + 0.25 NoduleIIp_Pi [C] + 0.25 NoduleIIp_ADP [C] + NoduleIIp_CPD-506 [C]. TVC CPD-506_1, no gene assigned.
- 0.25 NoduleIIp_ATP [C] + NoduleIIp_CPD-506 [C] → 0.25 NoduleIIp_PROTON [C] + 0.25 NoduleIIp_Pi [C] + 0.25 NoduleIIp_ADP [C] + NoduleIIp_CPD-506 [V]. TVC CPD-506_2, no gene assigned.
- 0.25 NoduleIIp_ATP [C] + NoduleIIp_MI-HEXAKISPHOSPHATE [C] → 0.25 NoduleIIp_PROTON [C] + 0.25 NoduleIIp_Pi [C] + 0.25 NoduleIIp_ADP [C] + NoduleIIp_MI-HEXAKISPHOSPHATE [V]. TVC MI-HEXAKISPHOSPHATE_1, no gene assigned.
- 0.25 NoduleIIp_ATP [C] + NoduleIIp_MI-HEXAKISPHOSPHATE [V] → 0.25 NoduleIIp_PROTON [C] + 0.25 NoduleIIp_Pi [C] + 0.25 NoduleIIp_ADP [C] + NoduleIIp_MI-HEXAKISPHOSPHATE [C]. TVC MI-HEXAKISPHOSPHATE_2, no gene assigned.
- 0.25 NoduleIIp_ATP [C] + NoduleIIp_CPDDLN-4 [C] → 0.25 NoduleIIp_PROTON [C] + 0.25 NoduleIIp_Pi [C] + 0.25 NoduleIIp_ADP [C] + NoduleIIp_CPDDLN-4 [V]. TVC Phosphatidyl-4-5-MyoInositol_1, no gene assigned.
- 0.25 NoduleIIp_ATP [C] + NoduleIIp_CPDDLN-4 [V] → 0.25 NoduleIIp_PROTON [C] + 0.25 NoduleIIp_Pi [C] + 0.25 NoduleIIp_ADP [C] + NoduleIIp_CPDDLN-4 [C]. TVC Phosphatidyl-4-5-MyoInositol_2, no gene assigned.
- 0.25 NoduleIIp_ATP [C] + NoduleIIp_S-ALLANTOIN [compartment X] → 0.25 NoduleIIp_PROTON [C] + 0.25 NoduleIIp_Pi [C] + 0.25 NoduleIIp_ADP [C] + NoduleIIp_S-ALLANTOIN [C]. TXC S-ALLANTOIN_1, no gene assigned.
- 0.25 NoduleIIp_ATP [C] + NoduleIIp_S-ALLANTOIN [C] → 0.25 NoduleIIp_PROTON [C] + 0.25 NoduleIIp_Pi [C] + 0.25 NoduleIIp_ADP [C] + NoduleIIp_S-ALLANTOIN [compartment X]. TXC S-ALLANTOIN_2, no gene assigned.
- 0.25 NoduleIIp_ATP [C] + NoduleIIp_URATE [compartment X] → 0.25 NoduleIIp_PROTON [C] + 0.25 NoduleIIp_Pi [C] + 0.25 NoduleIIp_ADP [C] + NoduleIIp_URATE [C]. TXC URATE_1, no gene assigned.
- 0.25 NoduleIIp_ATP [C] + NoduleIIp_URATE [C] → 0.25 NoduleIIp_PROTON [C] + 0.25 NoduleIIp_Pi [C] + 0.25 NoduleIIp_ADP [C] + NoduleIIp_URATE [compartment X]. TXC URATE_2, no gene assigned.
- 0.25 NoduleIIp_ATP [C] + NoduleIIp_URATE [C] → 0.25 NoduleIIp_PROTON [C] + 0.25 NoduleIIp_Pi [C] + 0.25 NoduleIIp_ADP [C] + BacteroidIIp_cpd00300 [extracellular space]. EXCT for MNXM441, no gene assigned.
- 0.25 NoduleIIp_ATP [C] + BacteroidIIp_cpd00300 [extracellular space] → 0.25 NoduleIIp_PROTON [C] + 0.25 NoduleIIp_Pi [C] + 0.25 NoduleIIp_ADP [C] + NoduleIIp_URATE [C]. EXCT rev MNXM441, no gene assigned.
- 1.25 NoduleIIp_ATP [C] → 0.25 NoduleIIp_PROTON [C] + 0.25 NoduleIIp_Pi [C] + 0.25 NoduleIIp_ADP [C] + NoduleIIp_ATP [R]. TCR ATP_1, no gene assigned.
- NoduleIIp_ATP [R] → 0.25 NoduleIIp_PROTON [C] + 0.75 NoduleIIp_ATP [C] + 0.25 NoduleIIp_Pi [C] + 0.25 NoduleIIp_ADP [C]. TCR ATP_2, no gene assigned.
- 0.25 NoduleIIp_ATP [C] + NoduleIIp_ZN+2 [C] → 0.25 NoduleIIp_PROTON [C] + 0.25 NoduleIIp_Pi [C] + 0.25 NoduleIIp_ADP [C] + BacteroidIIp_cpd00034 [extracellular space]. EXCT for MNXM149, no gene assigned.
- 0.25 NoduleIIp_ATP [C] + NoduleIIp_K+ [C] → 0.25 NoduleIIp_PROTON [C] + 0.25 NoduleIIp_Pi [C] + 0.25 NoduleIIp_ADP [C] + BacteroidIIp_cpd00205 [extracellular space]. EXCT for MNXM95, no gene assigned.
- 0.25 NoduleIIp_ATP [C] + BacteroidIIp_cpd00205 [extracellular space] → 0.25 NoduleIIp_PROTON [C] + 0.25 NoduleIIp_Pi [C] + 0.25 NoduleIIp_ADP [C] + NoduleIIp_K+ [C]. EXCT rev MNXM95, no gene assigned.
- 0.25 NoduleIIp_ATP [C] + NoduleIIp_NA+ [C] → 0.25 NoduleIIp_PROTON [C] + 0.25 NoduleIIp_Pi [C] + 0.25 NoduleIIp_ADP [C] + BacteroidIIp_cpd00971 [extracellular space]. EXCT for MNXM27, no gene assigned.
- 0.25 NoduleIIp_ATP [C] + BacteroidIIp_cpd00971 [extracellular space] → 0.25 NoduleIIp_PROTON [C] + 0.25 NoduleIIp_Pi [C] + 0.25 NoduleIIp_ADP [C] + NoduleIIp_NA+ [C]. EXCT rev MNXM27, no gene assigned.
- 0.25 NoduleIIp_ATP [C] + NoduleIIp_BIOTIN [C] → 0.25 NoduleIIp_PROTON [C] + 0.25 NoduleIIp_Pi [C] + 0.25 NoduleIIp_ADP [C] + BacteroidIIp_cpd00104 [extracellular space]. EXCT for MNXM304, no gene assigned.
- 0.25 NoduleIIp_ATP [C] + BacteroidIIp_cpd00104 [extracellular space] → 0.25 NoduleIIp_PROTON [C] + 0.25 NoduleIIp_Pi [C] + 0.25 NoduleIIp_ADP [C] + NoduleIIp_BIOTIN [C]. EXCT rev MNXM304, no gene assigned.
- 0.25 NoduleIIp_ATP [C] + NoduleIIp_RIBITOL [C] → 0.25 NoduleIIp_PROTON [C] + 0.25 NoduleIIp_Pi [C] + 0.25 NoduleIIp_ADP [C] + BacteroidIIp_cpd00366 [extracellular space]. EXCT for MNXM1820, no gene assigned.
- 0.25 NoduleIIp_ATP [C] + BacteroidIIp_cpd00366 [extracellular space] → 0.25 NoduleIIp_PROTON [C] + 0.25 NoduleIIp_Pi [C] + 0.25 NoduleIIp_ADP [C] + NoduleIIp_RIBITOL [C]. EXCT rev MNXM1820, no gene assigned.
- 0.25 NoduleIIp_ATP [C] + NoduleIIp_CPD-170 [C] → 0.25 NoduleIIp_PROTON [C] + 0.25 NoduleIIp_Pi [C] + 0.25 NoduleIIp_ADP [C] + BacteroidIIp_cpd01133 [extracellular space]. EXCT for MNXM1503, no gene assigned.
- 0.25 NoduleIIp_ATP [C] + BacteroidIIp_cpd01133 [extracellular space] → 0.25 NoduleIIp_PROTON [C] + 0.25 NoduleIIp_Pi [C] + 0.25 NoduleIIp_ADP [C] + NoduleIIp_CPD-170 [C]. EXCT rev MNXM1503, no gene assigned.
- 0.25 NoduleIIp_ATP [C] + NoduleIIp_HYDROQUINONE-O-BETA-D-GLUCOPYRANOSIDE [C] → 0.25 NoduleIIp_PROTON [C] + 0.25 NoduleIIp_Pi [C] + 0.25 NoduleIIp_ADP [C] + BacteroidIIp_cpd03696 [extracellular space]. EXCT for MNXM2683, no gene assigned.
- 0.25 NoduleIIp_ATP [C] + BacteroidIIp_cpd03696 [extracellular space] → 0.25 NoduleIIp_PROTON [C] + 0.25 NoduleIIp_Pi [C] + 0.25 NoduleIIp_ADP [C] + NoduleIIp_HYDROQUINONE-O-BETA-D-GLUCOPYRANOSIDE [C]. EXCT rev MNXM2683, no gene assigned.
- 0.25 NoduleIIp_ATP [C] + NoduleIIp_N-ACETYL-D-GLUCOSAMINE [C] → 0.25 NoduleIIp_PROTON [C] + 0.25 NoduleIIp_Pi [C] + 0.25 NoduleIIp_ADP [C] + BacteroidIIp_cpd00122 [extracellular space]. EXCT for MNXM2138, no gene assigned.
- 0.25 NoduleIIp_ATP [C] + BacteroidIIp_cpd00122 [extracellular space] → 0.25 NoduleIIp_PROTON [C] + 0.25 NoduleIIp_Pi [C] + 0.25 NoduleIIp_ADP [C] + NoduleIIp_N-ACETYL-D-GLUCOSAMINE [C]. EXCT rev MNXM2138, no gene assigned.
- 0.25 NoduleIIp_ATP [C] + NoduleIIp_TREHALOSE [C] → 0.25 NoduleIIp_PROTON [C] + 0.25 NoduleIIp_Pi [C] + 0.25 NoduleIIp_ADP [C] + BacteroidIIp_cpd00794 [extracellular space]. EXCT for MNXM198, no gene assigned.
- 0.25 NoduleIIp_ATP [C] + BacteroidIIp_cpd00794 [extracellular space] → 0.25 NoduleIIp_PROTON [C] + 0.25 NoduleIIp_Pi [C] + 0.25 NoduleIIp_ADP [C] + NoduleIIp_TREHALOSE [C]. EXCT rev MNXM198, no gene assigned.
- 0.25 NoduleIIp_ATP [C] + NoduleIIp_MANNITOL [C] → 0.25 NoduleIIp_PROTON [C] + 0.25 NoduleIIp_Pi [C] + 0.25 NoduleIIp_ADP [C] + BacteroidIIp_cpd00314 [extracellular space]. EXCT for MNXM615, no gene assigned.
- 0.25 NoduleIIp_ATP [C] + BacteroidIIp_cpd00314 [extracellular space] → 0.25 NoduleIIp_PROTON [C] + 0.25 NoduleIIp_Pi [C] + 0.25 NoduleIIp_ADP [C] + NoduleIIp_MANNITOL [C]. EXCT rev MNXM615, no gene assigned.
- 0.25 NoduleIIp_ATP [C] + NoduleIIp_ADENOSINE [C] → 0.25 NoduleIIp_PROTON [C] + 0.25 NoduleIIp_Pi [C] + 0.25 NoduleIIp_ADP [C] + BacteroidIIp_cpd00182 [extracellular space]. EXCT for MNXM212, no gene assigned.
- 0.25 NoduleIIp_ATP [C] + BacteroidIIp_cpd00182 [extracellular space] → 0.25 NoduleIIp_PROTON [C] + 0.25 NoduleIIp_Pi [C] + 0.25 NoduleIIp_ADP [C] + NoduleIIp_ADENOSINE [C]. EXCT rev MNXM212, no gene assigned.
- 0.25 NoduleIIp_ATP [C] + NoduleIIp_INOSINE [C] → 0.25 NoduleIIp_PROTON [C] + 0.25 NoduleIIp_Pi [C] + 0.25 NoduleIIp_ADP [C] + BacteroidIIp_cpd00246 [extracellular space]. EXCT for MNXM334, no gene assigned.
- 0.25 NoduleIIp_ATP [C] + BacteroidIIp_cpd00246 [extracellular space] → 0.25 NoduleIIp_PROTON [C] + 0.25 NoduleIIp_Pi [C] + 0.25 NoduleIIp_ADP [C] + NoduleIIp_INOSINE [C]. EXCT rev MNXM334, no gene assigned.
- 0.25 NoduleIIp_ATP [C] + NoduleIIp_URIDINE [C] → 0.25 NoduleIIp_PROTON [C] + 0.25 NoduleIIp_Pi [C] + 0.25 NoduleIIp_ADP [C] + BacteroidIIp_cpd00249 [extracellular space]. EXCT for MNXM288, no gene assigned.
- 0.25 NoduleIIp_ATP [C] + BacteroidIIp_cpd00249 [extracellular space] → 0.25 NoduleIIp_PROTON [C] + 0.25 NoduleIIp_Pi [C] + 0.25 NoduleIIp_ADP [C] + NoduleIIp_URIDINE [C]. EXCT rev MNXM288, no gene assigned.
- 0.25 NoduleIIp_ATP [C] + NoduleIIp_MALONATE [C] → 0.25 NoduleIIp_PROTON [C] + 0.25 NoduleIIp_Pi [C] + 0.25 NoduleIIp_ADP [C] + BacteroidIIp_cpd00308 [extracellular space]. EXCT for MNXM477, no gene assigned.
- 0.25 NoduleIIp_ATP [C] + BacteroidIIp_cpd00308 [extracellular space] → 0.25 NoduleIIp_PROTON [C] + 0.25 NoduleIIp_Pi [C] + 0.25 NoduleIIp_ADP [C] + NoduleIIp_MALONATE [C]. EXCT rev MNXM477, no gene assigned.
- 0.25 NoduleIIp_ATP [C] + NoduleIIp_BETAINE [C] → 0.25 NoduleIIp_PROTON [C] + 0.25 NoduleIIp_Pi [C] + 0.25 NoduleIIp_ADP [C] + BacteroidIIp_cpd00540 [extracellular space]. EXCT for MNXM289, no gene assigned.
- 0.25 NoduleIIp_ATP [C] + BacteroidIIp_cpd00540 [extracellular space] → 0.25 NoduleIIp_PROTON [C] + 0.25 NoduleIIp_Pi [C] + 0.25 NoduleIIp_ADP [C] + NoduleIIp_BETAINE [C]. EXCT rev MNXM289, no gene assigned.